Energy Production and Conversion in an organism or community that the file does not name
Subsystem of SRR9219822.asm1 (Gibbons-Lab/2021_microbiome_course_data), a genome-scale metabolic model of an organism or community that the file does not name. It holds 11 reactions and 9 genes.
The model file names no subsystems; reactions are grouped by the subsystem or pathway that their identifiers have in BiGG, VMH, KEGG or MetaCyc, so a group may be only a fragment of its pathway.

1. Salicin 6-phosphate glucohydrolase (6PHBG2)
   H2O + Salicin 6-phosphate <-> 2-(Hydroxymethyl)phenol + Beta D glucose 6 phosphate  (cytosol)
   Genes: k141_133_24

2. Acylphosphatase (2) (ACYP_3)
   Acetyl phosphate + H2O -> Acetate + H+ + Phosphate  (cytosol)
   Genes: k141_228_100

3. Acetyl-CoA synthetase (ACS_1)
   Acetate + ATP + Coenzyme A -> Acetyl-CoA + AMP + Diphosphate  (cytosol)
   Genes: k141_38_135

4. Isocitrate:NADP+ oxidoreductase (decarboxylating) (ICITRED)
   Isocitrate + Nicotinamide adenine dinucleotide phosphate <-> H+ + Nicotinamide adenine dinucleotide phosphate - reduced + Oxalosuccinate  (cytosol)
   Genes: k141_227_54

5. Oxalosuccinate carboxy-lyase (2-oxoglutarate-forming) (OSUCCL)
   H+ + Oxalosuccinate -> 2-Oxoglutarate + CO2  (cytosol)
   Genes: k141_227_54

6. Lactate-quinone oxidoreductase (L_LACD3_1)
   L-Lactate + Menaquinone 7 -> Menaquinol 7 + Pyruvate  (cytosol)
   Genes: k141_139_20

7. Pyruvate:menaquinone oxidoreductase (POX3)
   H2O + Menaquinone 7 + Pyruvate -> Acetate + CO2 + Menaquinol 7  (cytosol)
   Genes: k141_308_5

8. Malate dehydrogenase (menaquinone 7 as acceptor) (MDH3_1)
   L-Malate + Menaquinone 7 -> Menaquinol 7 + Oxaloacetate  (cytosol)
   Genes: k141_139_20

9. Phosphofructokinase (s7p) (PFK_4)
   ATP + Sedoheptulose 7-phosphate -> ADP + Sedoheptulose 1,7-bisphosphate + H+  (cytosol)
   Genes: k141_0_18

10. Glyceraldehyde-3-phosphate dehydrogenase (GAPD_1)
   Glyceraldehyde 3-phosphate + Nicotinamide adenine dinucleotide + Phosphate -> 3-Phospho-D-glyceroyl phosphate + Nicotinamide adenine dinucleotide - reduced + H+  (cytosol)
   Genes: k141_153_10

11. Glyceraldehyde-3-phosphate dehydrogenase (NADP) (GAPDy)
   3-Phospho-D-glyceroyl phosphate + Nicotinamide adenine dinucleotide phosphate - reduced + H+ -> Glyceraldehyde 3-phosphate + Nicotinamide adenine dinucleotide phosphate + Phosphate  (cytosol)
   Genes: k141_271_5